Alanine, aspartate and glutamate metabolism - Rickettsia prowazekii NMRC Madrid E
KEGG pathway rpn00250
Organism: Rickettsia prowazekii NMRC Madrid E (Prokaryotes > Bacteria > Alphaproteobacteria > Rickettsia)
Genes are placed on KEGG's reference pathway by orthology. The organism may not use every step.
Class: Metabolism > Amino acid metabolism

[Reactions]
  L-Glutamate <=> Ammonia + 2-Oxoglutarate. L-Glutamate + NAD+ + H2O <=> 2-Oxoglutarate + Ammonia + NADH + H+ (R00243, EC 1.4.1.2). Catalysed by glutamate dehydrogenase: H374_2880.
  L-Glutamate => L-Glutamine. ATP + L-Glutamate + Ammonia <=> ADP + Orthophosphate + L-Glutamine (R00253, EC 6.3.1.2). Catalysed by glutamine synthetase: H374_5710.
  L-Aspartate <=> Oxaloacetate. L-Aspartate + 2-Oxoglutarate <=> Oxaloacetate + L-Glutamate (R00355, EC 2.6.1.1). Catalysed by aspartate aminotransferase: H374_660.
